Organism: Saccharomyces cerevisiae
Category: Metabolite Pathway / Metabolic

## Summary
The biosynthesis of cardiolipin (CL) begins in the endoplasmic reticulum. Glycerone phosphate interacts with an NADPH resulting in the release of NADP and glycerol 3-phosphate. Glycerol 3-phosphate reacts with glycerol-3-phosphate O-acyltransferase resulting in the release of 1-acyl-sn-glycerol 3-phosphate (lysophosphatidic acid or LysoPA). The resulting compound reacts with an acyl-CoA via lysophosphatidate acyltransferase, resulting in the release of a phosphatidic acid (PA or 1,2-diacyl-sn-glycerol 3-phosphate). Phosphatidic acid is transported to the mitochondrial outer membrane. Once in, it gets transported into the mitochondrial inner membrane. The phosphatidic acid reacts with cytidine triphosphate through a phosphatidate cytidyltransferase resulting in the release of a CDP-diacylglycerol (CDP-DG). The resulting compound reacts with a glycerol 3-phosphate through a CDP-diacylglycerol-glycerol-3-phosphate 3-phosphatidyltransferase resulting in the release of cytidine monophosphate and phosphatidylglycerophosphate (PGP). PGP reacts with phosphatidylglycerophosphatase GEP4 resulting in the release of phosphatidylglycerol (PG). PG reacts with a CDP-DG through a cardiolipin synthase resulting in the release of CL and cytidine monophosphate. Cardiolipin remodelling begins with the removal of an acyl chain to form 1-monolysocardiolipin (1-MLCL) via the lipase Cld1p. This is followed by the enzyme Taz1p transferring an acyl chain from a phospholipid (e.g. phosphatidylcholine) to reform cardiolipin.

## Proteins
Glycerol-3-phosphate O-acyltransferase 2 (GPT2, P36148); Glycerol-3-phosphate O-acyltransferase 1 (SCT1, P32784); acyl-CoA:lyso-phospholipid acyltransferase (ALE1, Q08548); Probable 1-acyl-sn-glycerol-3-phosphate acyltransferase (SLC1, P33333); Lipase 4 (TGL4, P36165); Lysophosphatidic acid:oleoyl-CoA acyltransferase 1 (LOA1, Q06508); Lipase 5 (TGL5, Q12043); CDP-diacylglycerol--glycerol-3-phosphate 3-phosphatidyltransferase (PGS1, P25578); Phosphatidate cytidylyltransferase, mitochondrial (TAM41, P53230); Phosphatidylglycerophosphatase GEP4, mitochondrial (GEP4, P38812); Protein UPS1, mitochondrial (UPS1, Q05776); Mitochondrial distribution and morphology protein 34 (MDM34, P53083); Phosphatidate cytidylyltransferase (CDS1, P38221); Mitochondrial distribution and morphology protein 35 (MDM35, O60200); Maintenance of mitochondrial morphology protein 1 (MMM1, P41800); Mitochondrial distribution and morphology protein 10 (MDM10, P18409); Mitochondrial distribution and morphology protein 12 (MDM12, Q92328); Cardiolipin synthase (CMP-forming) (CRD1, Q07560); lipase Cldp1 (CENPK1137D_3078, N1P9W4); transacylase Taz1p (CENPK1137D_1833, N1NWI7)

## Metabolites
(2E)-Hexadecenoyl-CoA; 1-MLCL(0:0/16:0/16:0/16:0); 1-palmitoylglycerol 3-phosphate; 2-MLCL(16:0/16:0/16:0/0:0); CDP-DG(10:0/14:1(11Z)); CDP-DG(18:0/22:1(9Z)); CL(10:0/14:1(11Z)/18:0/22:1(9Z)); Coenzyme A; Cytidine monophosphate; Cytidine triphosphate; Glycerol 3-phosphate; Glycerone phosphate; Hydrogen Ion; NADP; NADPH; PA(10:0/14:1(11Z)); PG(16:0/16:0); PGP(16:0/16:0); Palmityl-CoA; Phosphate; Pyrophosphate; Water

## Steps
1. Hydrogen Ion + Glycerone phosphate + NADPH => NADP + Glycerol 3-phosphate
2. (2E)-Hexadecenoyl-CoA + Glycerol 3-phosphate => Coenzyme A + 1-palmitoylglycerol 3-phosphate; catalysed by Glycerol-3-phosphate O-acyltransferase (GPT2, SCT1)
3. Palmityl-CoA + 1-palmitoylglycerol 3-phosphate => Coenzyme A + PA(10:0/14:1(11Z)); catalysed by oleoyl-CoA: lysophosphatidate acyltransferase (LOA1, ALE1, TGL4, SLC1, TGL5)
4. Transport: PA(10:0/14:1(11Z)) [Endoplasmic Reticulum] => PA(10:0/14:1(11Z)) [Mitochondrial Outer Membrane]; transporter: ERMES COMPLEX (MMM1, MDM12, MDM10, MDM34)
5. Transport: PA(10:0/14:1(11Z)) [Mitochondrial Outer Membrane] => PA(10:0/14:1(11Z)) [Inner Membrane]; transporter: Ups1/Mdm35p heterodimer (UPS1, MDM35)
6. Cytidine triphosphate + Hydrogen Ion + PA(10:0/14:1(11Z)) => CDP-DG(10:0/14:1(11Z)) + Pyrophosphate; catalysed by Phosphatidate cytidylyltransferase (CDS1, TAM41); EC 2.7.7.41
7. CDP-DG(10:0/14:1(11Z)) + Glycerol 3-phosphate => Cytidine monophosphate + PGP(16:0/16:0) + Hydrogen Ion; catalysed by CDP-diacylglycerol--glycerol-3-phosphate 3-phosphatidyltransferase (PGS1); EC 2.7.8.5
8. Water + PGP(16:0/16:0) => PG(16:0/16:0) + Phosphate; catalysed by Phosphatidylglycerophosphatase GEP4, mitochondrial (GEP4); EC 3.1.3.27
9. PG(16:0/16:0) + CDP-DG(18:0/22:1(9Z)) => Cytidine monophosphate + CL(10:0/14:1(11Z)/18:0/22:1(9Z)) + Hydrogen Ion; catalysed by Cardiolipin synthase (CMP-forming) (CRD1); EC 2.7.8.41
10. CL(10:0/14:1(11Z)/18:0/22:1(9Z)) => CL(10:0/14:1(11Z)/18:0/22:1(9Z)) (the change is not specified)
11. CL(10:0/14:1(11Z)/18:0/22:1(9Z)) => 1-MLCL(0:0/16:0/16:0/16:0); catalysed by lipase Cldp1 (CENPK1137D_3078)
12. 1-MLCL(0:0/16:0/16:0/16:0) => 2-MLCL(16:0/16:0/16:0/0:0)
13. 2-MLCL(16:0/16:0/16:0/0:0) => 2-MLCL(16:0/16:0/16:0/0:0) (the change is not specified)
14. 2-MLCL(16:0/16:0/16:0/0:0) => CL(10:0/14:1(11Z)/18:0/22:1(9Z)); catalysed by transacylase Taz1p (CENPK1137D_1833)

## References
PMID 8196651, PMID 7961476, PMID 15210723, PMID 7476212, PMID 8789261, PMID 9169874, PMID 11544256, PMID 8196765, PMID 24374639, PMID 7608137, PMID 1332308, PMID 8972579, PMID 8203164

Pathway: Cardiolipin Biosynthesis CL(10:0/14:1(11Z)/18:0/22:1(9Z)) (SMP0003582, PW004380)